Oxidative phosphorylation - Streptococcus pneumoniae JJA (serotype 14)
KEGG pathway sjj00190
Organism: Streptococcus pneumoniae JJA (serotype 14) (Prokaryotes > Bacteria > Bacilli > Streptococcus)
Projected from a reference pathway through KEGG orthologs, so not all of it need apply to this organism.
Class: Metabolism > Energy metabolism

[Genes]
* atpA (SPJ_1412): ATP synthase F1, alpha subunit [K02111; EC 7.1.2.2, 7.2.2.1]
* atpD (SPJ_1410): ATP synthase F1, beta subunit [K02112; EC 7.1.2.2, 7.2.2.1]
* atpG (SPJ_1411): ATP synthase F1, gamma subunit [K02115]
* atpH (SPJ_1413): ATP synthase F1, delta subunit [K02113]
* atpC (SPJ_1409): ATP synthase F1, epsilon subunit [K02114]
* atpB (SPJ_1415): ATP synthase F0, A subunit [K02108]
* atpF (SPJ_1414): ATP synthase F0, B subunit [K02109]
* SPJ_1416: conserved domain protein [K02110]
* SPJ_1233: V-type ATP synthase alpha chain (V-type ATPase subunitA) [K02117; EC 7.1.2.2, 7.2.2.1]
* SPJ_1232: V-type ATP synthase beta chain (V-type ATPase subunitB) [K02118]
* SPJ_1235: ATP synthase (C/AC39) subunit [K02119]
* SPJ_1231: V-type ATPase, D subunit [K02120]
* SPJ_1236: V-type sodium ATP synthase, subunit E [K02121]
* SPJ_1234: ATP synthase (F/14-kDa) subunit [K02122]
* SPJ_1239: conserved hypothetical protein [K02107]
* SPJ_1238: ATP synthase subunit I [K02123]
* SPJ_1237: V-type sodium ATP synthase subunit K (Na(+)-translocating ATPase subunit K) (Sodium ATPase proteolipid component) [K02124]
* SPJ_1438: manganese-dependent inorganic pyrophosphatase (Pyrophosphate phospho-hydrolase) (PPase) [K15986; EC 3.6.1.1]

[Modules complete in this genome]
* F-type ATPase, prokaryotes and chloroplasts (M00157)
* V/A-type ATPase, prokaryotes (M00159)
